filtered-Reactions.tbl (DriesClose/Validation-PaRMMoSaHN): L-ornithine biosynthesis I
Organism: an organism or community that the file does not name
4 reactions and 4 genes.

1. N2-Acetyl-L-ornithine:2-oxoglutarate aminotransferase, EC 2.6.1.11, 2.6.1.69
   2-Oxoglutarate + N-Acetylornithine ⇌ L-Glutamate + 2-Acetamido-5-oxopentanoate  (cytosol)
   Genes: EGBHEG_08760

2. Acetyl-CoA:L-glutamate N-acetyltransferase, EC 2.3.1.1
   L-Glutamate + Acetyl-CoA → H+ + CoA + N-Acetyl-L-glutamate  (cytosol)
   Genes: EGBHEG_08770

3. ATP:N-acetyl-L-glutamate 5-phosphotransferase, EC 2.7.2.8
   ATP + N-Acetyl-L-glutamate ⇌ ADP + n-acetylglutamyl-phosphate  (cytosol)
   Genes: EGBHEG_08765

4. N-acetyl-L-glutamate-5-semialdehyde:NADP+ 5-oxidoreductase (phosphrylating), EC 1.2.1.38
   Phosphate + NADP + 2-Acetamido-5-oxopentanoate ⇌ H+ + NADPH + n-acetylglutamyl-phosphate  (cytosol)
   Genes: EGBHEG_08775